RNA polymerase - Xanthomonas citri pv. fuscans
KEGG pathway xfu03020
Organism: Xanthomonas citri pv. fuscans (Prokaryotes > Bacteria > other Gammaproteobacteria > Xanthomonas)
Derived from the reference map by orthology, which does not show that the pathway is active here.
Class: Genetic Information Processing > Transcription

Genes
rpoB (XFF4834R_chr09710): DNA-directed RNA polymerase subunit beta [K03043; EC 2.7.7.6]
rpoC (XFF4834R_chr09720): RNA polymerase, beta prime subunit [K03046; EC 2.7.7.6]
rpoA (XFF4834R_chr10020): DNA-directed RNA polymerase subunit alpha [K03040; EC 2.7.7.6]
rpoZ (XFF4834R_chr12500): DNA-directed RNA polymerase subunit omega [K03060; EC 2.7.7.6]
